Lysine degradation in Nocardioides sp. T5
Subsystem of Nocardioides sp. T5 (Dengtongchu/Genome-metabolic-model), a genome-scale metabolic model of Nocardioides sp. T5. It holds 5 reactions.
The model file names no subsystems; reactions are grouped by the subsystem or pathway that their identifiers have in BiGG, VMH, KEGG or MetaCyc, so a group may be only a fragment of its pathway.

- H2O + (S)-Methylmalonate semialdehyde + NAD+ <-> 2 H+ + Methylmalonate + NADH in the cytosol. ALDH_1, no gene assigned.
- (3S)-3,6-Diaminohexanoate -> (3S,5S)-3,5-diaminohexanoate + H+ in the cytosol. DH36M, no gene assigned.
- (3S,5S)-3,5-diaminohexanoate + H2O + NAD+ -> (S)-5-amino-3-oxohexanoate + NADH + Ammonium in the cytosol. DH35O, no gene assigned.
- (S)-5-amino-3-oxohexanoate + Acetyl-CoA + 3 H+ -> L-3-aminobutyryl-CoA + Acetoacetate in the cytosol. A53C, no gene assigned.
- L-3-aminobutyryl-CoA + H+ -> Crotonyl-CoA + Ammonium in the cytosol. AB3CL, no gene assigned.